AGORA2 Variovorax paradoxus NBRC 15149: Folate metabolism
Organism: Variovorax paradoxus NBRC 15149
22 reactions and 18 genes.

reaction | equation | compartment | EC | gene rule | PMID
ADCS: 4-amino-4-deoxychorismate synthase | chorismate + L-glutamine → 4-amino-4-deoxychorismate + L-glutamate | cytosol | 2.6.1.85 | (VPA02S_RS18280 or VPA02S_RS09420) or VPA02S_RS09420 or (VPA02S_RS27950 or VPA02S_RS18280) | -
ADCL: 4-aminobenzoate synthase | 4-amino-4-deoxychorismate → 4-Aminobenzoate + H+ + Pyruvate | cytosol | 4.1.3.38 | VPA02S_RS27950 | -
DHPS: dihydropteroate synthase | 2-Amino-4-hydroxy-6-hydroxymethyl-7,8-dihydropteridine + 4-Aminobenzoate → Dihydropteroate + H2O | cytosol | 2.5.1.15 | VPA02S_RS29950 | -
DHFS: dihydrofolate synthase | ATP + Dihydropteroate + L-glutamate → ADP + 7,8-Dihydrofolate + H+ + phosphate | cytosol | 6.3.2.12 | VPA02S_RS24445 and VPA02S_RS24445 | -
DHFOR2: dihydrofolate reductase | 7,8-Dihydrofolate + NADP+ ⇌ Folate + NADPH | cytosol | 1.5.1.3 | VPA02S_RS07980 or (VPA02S_RS19410 or VPA02S_RS16680 or VPA02S_RS18045 or VPA02S_RS04495) | -
DHFR: Dihydrofolate Reductase | 7,8-Dihydrofolate + H+ + NADPH ⇌ NADP+ + 5,6,7,8-Tetrahydrofolate | cytosol | 1.5.1.3 | VPA02S_RS07980 or (VPA02S_RS16680 or VPA02S_RS18045 or VPA02S_RS19410 or VPA02S_RS04495) | -
FPGS_tm: TetrahydrofolateL-glutamate gamma-ligase (ADP-forming) | ATP + L-glutamate + 5,6,7,8-Tetrahydrofolate → ADP + H+ + phosphate + Tetrahydrofolyl-[Glu](2) | cytosol | 6.3.2.17 | VPA02S_RS24445 and VPA02S_RS24445 | -
FOLD3: dihydropteroate synthase | 2-Amino-4-hydroxy-6-hydroxymethyl-7,8-dihydropteridine diphosphate + 4-Aminobenzoate → Dihydropteroate + Diphosphate | cytosol | 2.5.1.15 | VPA02S_RS29950 | -
FPGS7: Folylpolyglutamate Synthetase (10Fthf) | 10-Formyltetrahydrofolate + ATP + 4 L-glutamate → 10-formyltetrahydrofolate-[Glu](5) + ADP + 3 H2O + H+ + phosphate | cytosol | 6.3.2.17 | VPA02S_RS24445 and VPA02S_RS24445 | -
AKP1: alkaline phosphatase (Dihydroneopterin) | 7,8-dihydroneopterin 3-triphosphate(4-) + 3 H2O → Dihydroneopterin + 2 H+ + 3 phosphate | cytosol | 3.1.3.1 | - | -
DHNPA: dihydroneopterin aldolase | Dihydroneopterin → 2-Amino-4-hydroxy-6-hydroxymethyl-7,8-dihydropteridine + glycolaldehyde | cytosol | 4.1.2.25 | VPA02S_RS27875 or VPA02S_RS07985 | -
HPPK: 2-amino-4-hydroxy-6-hydroxymethyldihydropteridine diphosphokinase | 2-Amino-4-hydroxy-6-hydroxymethyl-7,8-dihydropteridine + ATP → 2-Amino-4-hydroxy-6-hydroxymethyl-7,8-dihydropteridine diphosphate + AMP + H+ | cytosol | 2.7.6.3 | VPA02S_RS05520 | -
DAPMDH: Meso-diaminopimelate D-dehydrogenase | meso-2,6-Diaminoheptanedioate + H2O + NADP+ ⇌ H+ + L-2-Amino-6-oxopimelate + NADPH + Ammonium | cytosol | 1.4.1.16 | - | -
FTHFCL: 5-Formethyltetrahydrofolate Cyclo-Ligase | 5-formyltetrahydrofolate(2-) + ATP → ADP + 5,10-Methenyltetrahydrofolate + phosphate | cytosol | 6.3.3.2 | VPA02S_RS07895 | -
MTHFC: Methenyltetrahydrofolate Cyclohydrolase | H2O + 5,10-Methenyltetrahydrofolate ⇌ 10-Formyltetrahydrofolate + H+ | cytosol | 3.5.4.9 | VPA02S_RS01595 and VPA02S_RS01595 | -
FTHFD: formyltetrahydrofolate deformylase | 10-Formyltetrahydrofolate + H2O → Formate + H+ + 5,6,7,8-Tetrahydrofolate | cytosol | 3.5.1.10 | VPA02S_RS14820 | -
MTHFD: Methylenetetrahydrofolate Dehydrogenase (NADP) | 5,10-Methylenetetrahydrofolate + NADP+ ⇌ 5,10-Methenyltetrahydrofolate + NADPH | cytosol | 1.5.1.5 | VPA02S_RS01595 and VPA02S_RS01595 | -
METFR: methylenetetrahydrofolate reductase NADPH2 | 5-Methyltetrahydrofolate + NADP+ ⇌ 2 H+ + 5,10-Methylenetetrahydrofolate + NADPH | cytosol | 1.5.1.20 | VPA02S_RS30240 | -
r0120: GTP 7, 8-8, 9-Dihydrolase | GTP + H2O → Formamidopyrimidine nucleoside triphosphate | cytosol | 3.5.4.16 | VPA02S_RS22690 | -
r0775: Formamidopyrimidine Nucleoside Triphosphate 7, 8-8, 9-Dihydrolase | Formamidopyrimidine nucleoside triphosphate + H2O → 2,5-Diaminopyrimidine nucleoside triphosphate + Formate + H+ | cytosol | 3.5.4.16 | VPA02S_RS22690 | -
r0777: GTP 7, 8-8, 9-Dihydrolase | 2,5-Diaminopyrimidine nucleoside triphosphate → 2,5-Diamino-6-(5-triphosphoryl-3,4-trihydroxy-2-oxopentyl)- amino-4-oxopyrimidine | cytosol | 3.5.4.16 | VPA02S_RS22690 | -
r0708: 2-Amino-4-Hydroxy-6- (Erythro-1, 2, 3-Trihydroxypropyl) Dihydropteridine Triphosphate 7, 8-8, 9-Dihydrolase | 7,8-dihydroneopterin 3-triphosphate(4-) + H2O → 2,5-Diamino-6-(5-triphosphoryl-3,4-trihydroxy-2-oxopentyl)- amino-4-oxopyrimidine | cytosol | 3.5.4.16 | VPA02S_RS22690 | -

Genes: VPA02S_RS27950, VPA02S_RS18280, VPA02S_RS09420, VPA02S_RS07980, VPA02S_RS19410, VPA02S_RS16680, VPA02S_RS18045, VPA02S_RS04495, VPA02S_RS24445, VPA02S_RS27875, VPA02S_RS07985, VPA02S_RS29950, VPA02S_RS07895, VPA02S_RS14820, VPA02S_RS05520, VPA02S_RS30240, VPA02S_RS01595, VPA02S_RS22690